Phenylalanine metabolism in Staphylococcus lugdunensis (strain HKU09-01)
Subsystem of Path2Models BMID000000141211, a genome-scale metabolic model of Staphylococcus lugdunensis (strain HKU09-01). It holds 8 reactions and 8 genes.
The model assigns no subsystems; reactions are grouped by the KEGG pathway of their KEGG reaction, so a group may be only a fragment of its pathway. Arrows are two-way because the pipeline did not curate directions.

1. L-Phenylalanine:2-oxoglutarate aminotransferase (MNXR32168_i), EC 2.6.1.1, 2.6.1.24, 2.6.1.42, 2.6.1.5, 2.6.1.57, 2.6.1.58, 2.6.1.60, 2.6.1.7, 2.6.1.9
   2-oxoglutarate + L-phenylalanine <=> keto-phenylpyruvate + L-glutamate  (intracellular)
   Genes: SLGD_02109 or MetaCyc_GHG4_991_MONOMER or MetaCyc_GHG4_2108_MONOMER
   KEGG R00694

2. D-Phenylalanine:2-oxoglutarate aminotransferase (MNXR14849_i), EC 2.6.1.21
   2-oxoglutarate + D-phenylalanine zwitterion <=> keto-phenylpyruvate + D-glutamate  (intracellular)
   Genes: SLGD_01180
   KEGG R01582

3. L-phenylalanine:NAD+ oxidoreductase (deaminating) (MNXR7121_i), EC 1.4.1.20, 1.4.1.9
   H2O + NAD(+) + L-phenylalanine <=> H(+) + NADH(2-) + NH4(+) + keto-phenylpyruvate  (intracellular)
   Genes: SLGD_02109
   KEGG R00688

4. Phenylethylalcohol:NAD+ oxidoreductase (MNXR15084_i), EC 1.1.1.1, 1.1.1.90
   H(+) + NADH(2-) + phenylacetaldehyde <=> 2-phenylethanol + NAD(+)  (intracellular)
   Genes: MetaCyc_GHG4_455_MONOMER or MetaCyc_GHG4_663_MONOMER or MetaCyc_GHG4_2224_MONOMER
   KEGG R02611

5. (S)-3-hydroxyacyl-CoA:NAD+ oxidoreductase (MNXR60328_i), EC 1.1.1.157, 1.1.1.35
   H(+) + NADH(2-) + 3-oxoadipyl-CoA(5-) <=> 3-hydroxyadipyl-CoA + NAD(+)  (intracellular)
   Genes: MetaCyc_GHG4_691_MONOMER
   KEGG R06941

6. acetaldehyde:NAD+ oxidoreductase (CoA-acetylating) (MNXR353_i), EC 1.2.1.10
   H(+) + NADH(2-) + acetyl-CoA(4-) <=> CoA + acetaldehyde + NAD(+)  (intracellular)
   KEGG R00228

7. L-Phenylalanine:oxygen oxidoreductase (deaminating) (MNXR10200_i), EC 1.4.3.2
   H2O + dioxygen + L-phenylalanine <=> NH4(+) + keto-phenylpyruvate + hydrogen peroxide  (intracellular)
   Genes: SLGD_02109
   KEGG R00689

8. L-phenylalanine:pyruvate aminotransferase (MNXR8072_i), EC 2.6.1.58
   pyruvate + L-phenylalanine <=> keto-phenylpyruvate + L-alanine zwitterion  (intracellular)
   Genes: SLGD_02109
   KEGG R00692

Genes: SLGD_02109, MetaCyc_GHG4_991_MONOMER, MetaCyc_GHG4_2108_MONOMER, SLGD_01180, MetaCyc_GHG4_455_MONOMER, MetaCyc_GHG4_663_MONOMER, MetaCyc_GHG4_2224_MONOMER, MetaCyc_GHG4_691_MONOMER